Path2Models BMID000000141650: Thiamine metabolism
Organism: Cyanothece sp. (strain PCC 8801)
8 reactions and 11 genes.
The model assigns no subsystems; reactions are grouped by the KEGG pathway of their KEGG reaction, so a group may be only a fragment of its pathway. Arrows are two-way because the pipeline did not curate directions.

1. L-cysteine:[ThiI] sulfurtransferase, EC 2.8.1.7
   L-cysteine zwitterion + [Enzyme]-cysteine <-> L-alanine zwitterion + [Enzyme]-S-sulfanylcysteine  (intracellular)
   Genes: PCC8801_0418 or PCC8801_1063 or PCC8801_1783 or PCC8801_4043

2. R03472
   4-amino-5-hydroxymethyl-2-methylpyrimidine <-> 5-amino-1-(5-phosphonato-D-ribosyl)imidazol-3-ium  (intracellular)
   Genes: PCC8801_2662

3. 2-methyl-4-amino-5-hydroxymethylpyrimidine-diphosphate:4-methyl-5-(2-phosphoethyl)-thiazole 2-methyl-4-aminopyridine-5-methenyltransferase, EC 2.5.1.3
   H(+) + 2-Methyl-4-amino-5-hydroxymethylpyrimidine diphosphate + 4-methyl-5-(2-phosphonatooxyethyl)thiazole(2-) <-> diphosphate(3-) + thiamine(1+) monophosphate(2-)  (intracellular)
   Genes: PCC8801_3432 or MetaCyc_GHLK_3473_MONOMER

4. ATP:thiamin-phosphate phosphotransferase, EC 2.7.4.16
   ATP + thiamine(1+) monophosphate(2-) <-> ADP + Thiamine diphosphate  (intracellular)
   Genes: PCC8801_2839 or MetaCyc_GHLK_2870_MONOMER

5. Thiamin diphosphate phosphohydrolase, EC 3.6.1.15
   H2O + Thiamine diphosphate <-> H(+) + thiamine(1+) monophosphate(2-) + phosphate  (intracellular)
   Genes: PCC8801_2839

6. 1-Deoxy-D-xylulose-5-phosphate pyruvate-lyase (carboxylating), EC 2.2.1.7
   H(+) + pyruvate + D-glyceraldehyde 3-phosphate <-> CO(2) + 1-deoxy-D-xylulose 5-phosphate(2-)  (intracellular)
   Genes: PCC8801_0471 or MetaCyc_GHLK_475_MONOMER

7. ATP:4-methyl-5-(2-hydroxyethyl)-thiazole 2-phosphotransferase, EC 2.7.1.50
   H(+) + ADP + 4-methyl-5-(2-phosphonatooxyethyl)thiazole(2-) <-> ATP + 5-(2-hydroxyethyl)-4-methylthiazole  (intracellular)
   Genes: MetaCyc_GHLK_3473_MONOMER

8. 2-(2-carboxy-4-methylthiazol-5-yl)ethyl phosphate isomerase, EC 5.3.99.10
   2-(2-carboxy-4-methylthiazol-5-yl)ethyl phosphate <-> (R,Z)- 2-(2-carboxy-4-methylthiazol-5(2H)-ylidene)ethyl phosphate  (intracellular)